A KEGG organism pathway
Organism: Streptococcus infantarius subsp. infantarius (Prokaryotes > Bacteria > Bacilli > Streptococcus) (part 2 of 2)
Genes are placed on KEGG's reference pathway by orthology. The organism may not use every step.

Further reactions:
  Acyl-carrier protein + Malonyl-CoA <=> Malonyl-[acyl-carrier protein]. Malonyl-CoA + Acyl-carrier protein <=> CoA + Malonyl-[acyl-carrier protein] (R01626, EC 2.3.1.39). Catalysed by [acyl-carrier-protein] S-malonyltransferase: fabD (Sinf_0318).
  Acetyl-CoA <=> Malonyl-CoA. ATP + Acetyl-CoA + HCO3- <=> ADP + Orthophosphate + Malonyl-CoA (R00742, EC 6.4.1.2). Catalysed by acetyl-CoA carboxylase, biotin carboxylase subunit: accC (Sinf_0323); acetyl-CoA carboxylase carboxyl transferase subunit alpha: accA (Sinf_0325); acetyl-CoA carboxylase carboxyl transferase subunit beta: accD (Sinf_0324); acetyl-CoA carboxylase biotin carboxyl carrier protein: accB (Sinf_0321).
  Malonyl-CoA <=> Dodecanoyl-[acyl-carrier protein]. Malonyl-CoA + Acetyl-CoA <=> Dodecanoyl-[acyl-carrier protein] (R11671). Catalysed by 3-oxoacyl-[acyl-carrier protein] reductase: fabG (Sinf_0319), fabG (Sinf_1465); [acyl-carrier-protein] S-malonyltransferase: fabD.
  Pyruvate <=> Phosphoenolpyruvate. ATP + Pyruvate <=> ADP + Phosphoenolpyruvate (R00200, EC 2.7.1.40). Catalysed by pyruvate kinase: pyk (Sinf_0755).
  Pyruvate <=> Acetyl-CoA. Pyruvate + CoA + NAD+ <=> Acetyl-CoA + CO2 + NADH + H+ (R00209, EC 1.2.1.104). Catalysed by pyruvate dehydrogenase E1 component subunit alpha: acoA (Sinf_0848); pyruvate dehydrogenase E1 component subunit beta: Sinf_0849; dihydrolipoyl dehydrogenase: Sinf_0851; pyruvate dehydrogenase E2 component (dihydrolipoyllysine-residue acetyltransferase): Sinf_0850.
  L-Tyrosine <=> 3-(4-Hydroxyphenyl)pyruvate. L-Tyrosine + 2-Oxoglutarate <=> 3-(4-Hydroxyphenyl)pyruvate + L-Glutamate (R00734, EC 2.6.1.9). Catalysed by histidinol-phosphate aminotransferase: Sinf_0661, hisC.
  Dimethylallyl diphosphate <=> tRNA containing 6-isopentenyladenosine. Dimethylallyl diphosphate + tRNA adenine <=> Diphosphate + tRNA containing 6-isopentenyladenosine (R01122, EC 2.5.1.75). Catalysed by tRNA dimethylallyltransferase: miaA (Sinf_0633).
  (S)-2-Acetolactate <=> (R)-Acetoin. (S)-2-Acetolactate <=> (R)-Acetoin + CO2 (R02948, EC 4.1.1.5). Catalysed by acetolactate decarboxylase: alsD (Sinf_0654).
  Diacetyl <=> (S)-Acetoin. Diacetyl + NADH + H+ <=> (S)-Acetoin + NAD+ (R09078, EC 1.1.1.304). Catalysed by meso-butanediol dehydrogenase / (S,S)-butanediol dehydrogenase / diacetyl reductase: Sinf_0395.
  L-Valine <=> 3-Methyl-2-oxobutanoic acid. L-Valine + Pyruvate <=> 3-Methyl-2-oxobutanoic acid + L-Alanine (R01215, EC 2.6.1.66). Catalysed by alanine-synthesizing transaminase: Sinf_1602.
  2-Oxoglutarate <=> Succinyl-CoA. 2-Oxoglutarate + CoA + NAD+ <=> Succinyl-CoA + CO2 + NADH + H+ (R08549, EC 1.2.1.105). Catalysed by dihydrolipoyl dehydrogenase: Sinf_0851.
  L-Glutamate <=> 2-Oxoglutarate. 2 L-Glutamate + NADP+ <=> L-Glutamine + 2-Oxoglutarate + NADPH + H+ (R00114, EC 1.4.1.13). Catalysed by glutamate synthase (NADPH) large chain: gltA (Sinf_1699); glutamate synthase (NADPH) small chain: gltB (Sinf_1698).
  L-Glutamate <=> L-Glutamyl 5-phosphate. ATP + L-Glutamate <=> ADP + L-Glutamyl 5-phosphate (R00239, EC 2.7.2.11). Catalysed by glutamate 5-kinase: proB (Sinf_0375).
  L-Glutamate <=> N-Acetyl-L-glutamate. Acetyl-CoA + L-Glutamate <=> CoA + N-Acetyl-L-glutamate (R00259, EC 2.3.1.1). Catalysed by glutamate N-acetyltransferase / amino-acid N-acetyltransferase: argJ (Sinf_0567).
  3-Phospho-D-glycerate <=> 3-Phospho-D-glyceroyl phosphate. ATP + 3-Phospho-D-glycerate <=> ADP + 3-Phospho-D-glyceroyl phosphate (R01512, EC 2.7.2.3). Catalysed by phosphoglycerate kinase: pgk (Sinf_1703).
  3-Phospho-D-glycerate <=> 3-Phosphonooxypyruvate. 3-Phospho-D-glycerate + NAD+ <=> 3-Phosphonooxypyruvate + NADH + H+ (R01513, EC 1.1.1.95). Catalysed by D-3-phosphoglycerate dehydrogenase / 2-oxoglutarate reductase: serA (Sinf_1474).
  L-Serine <=> Pyruvate. L-Serine <=> Pyruvate + Ammonia (R00220, EC 4.3.1.17, 4.3.1.19). Catalysed by L-serine dehydratase: sdaB (Sinf_1940), sdaA (Sinf_1941); threonine dehydratase: ilvA (Sinf_0291).
  L-Serine <=> O-Phospho-L-serine. O-Phospho-L-serine + H2O <=> L-Serine + Orthophosphate (R00582, EC 3.1.3.3). Catalysed by phosphoserine phosphatase: serB (Sinf_1277).
  O-Phospho-L-serine <=> 3-Phosphonooxypyruvate. O-Phospho-L-serine + 2-Oxoglutarate <=> 3-Phosphonooxypyruvate + L-Glutamate (R04173, EC 2.6.1.52). Catalysed by phosphoserine aminotransferase: serC (Sinf_1475).
  L-Cystathionine <=> L-Homocysteine. L-Cystathionine + H2O <=> L-Homocysteine + Ammonia + Pyruvate (R01286, EC 4.4.1.13). Catalysed by cysteine-S-conjugate beta-lyase: Sinf_1496.
  L-Homocysteine <=> L-Methionine. 5-Methyltetrahydrofolate + L-Homocysteine <=> Tetrahydrofolate + L-Methionine (R00946, EC 2.1.1.13). Catalysed by methionine synthase / methylenetetrahydrofolate reductase (NADH): Sinf_1133.
  2-(2'-Methylthio)ethylmalic acid <=> 3-(2'-Methylthio)ethylmalic acid (R08620, EC 4.2.1.170). Catalysed by 3-isopropylmalate/(R)-2-methylmalate dehydratase large subunit: leuC.
  2-Oxo-5-methylthiopentanoic acid <=> Homomethionine. 2-Oxo-5-methylthiopentanoic acid + L-Amino acid <=> Homomethionine + 2-Oxo acid (R08622, EC 2.6.1.-). Catalysed by branched-chain amino acid aminotransferase: ilvE.
  L-Homocysteine <=> L-Methionine. 5-Methyltetrahydropteroyltri-L-glutamate + L-Homocysteine <=> Tetrahydropteroyltri-L-glutamate + L-Methionine (R04405, EC 2.1.1.14). Catalysed by 5-methyltetrahydropteroyltriglutamate--homocysteine methyltransferase: metE (Sinf_1134).
  L-Homocysteine <=> L-Methionine. S-Methyl-L-methionine + L-Homocysteine <=> 2 L-Methionine (R11063, EC 2.1.1.10). Catalysed by homocysteine S-methyltransferase: mmuM (Sinf_1083).
  D-Glycerate <=> 2-Phospho-D-glycerate. D-Glycerate + ATP <=> 2-Phospho-D-glycerate + ADP (R08572, EC 2.7.1.165). Catalysed by glycerate 2-kinase: glxK (Sinf_1269).
  2-Phospho-D-glycerate <=> Phosphoenolpyruvate. 2-Phospho-D-glycerate <=> Phosphoenolpyruvate + H2O (R00658, EC 4.2.1.11). Catalysed by enolase 1/2/3: eno (Sinf_1267).
  2-Phospho-D-glycerate <=> 3-Phospho-D-glycerate (R01518, EC 5.4.2.11). Catalysed by 2,3-bisphosphoglycerate-dependent phosphoglycerate mutase: gpmA (Sinf_0523).
  Ammonia <=> L-Glutamine. L-Glutamine + H2O <=> L-Glutamate + Ammonia (R00256, EC 6.3.5.5). Catalysed by carbamoyl-phosphate synthase large subunit: pyrAB; carbamoyl-phosphate synthase small subunit: pyrAA.
  L-Proline <=> (S)-1-Pyrroline-5-carboxylate. L-Proline + NAD+ <=> (S)-1-Pyrroline-5-carboxylate + NADH + H+ (R01248, EC 1.5.1.2). Catalysed by pyrroline-5-carboxylate reductase: proI (Sinf_0110).
  L-Proline <=> (S)-1-Pyrroline-5-carboxylate. L-Proline + NADP+ <=> (S)-1-Pyrroline-5-carboxylate + NADPH + H+ (R01251, EC 1.5.1.2). Catalysed by pyrroline-5-carboxylate reductase: proI.
  Phosphatidate <=> CDP-diacylglycerol. CTP + Phosphatidate <=> Diphosphate + CDP-diacylglycerol (R01799, EC 2.7.7.41). Catalysed by phosphatidate cytidylyltransferase: cdsA (Sinf_0212).
  Phosphatidate <=> 1-Acyl-sn-glycerol 3-phosphate. Phosphatidate + CoA <=> 1-Acyl-sn-glycerol 3-phosphate + Acyl-CoA (R02241, EC 2.3.1.51). Catalysed by 1-acyl-sn-glycerol-3-phosphate acyltransferase: Sinf_0540.
  1,2-Diacyl-sn-glycerol <=> Phosphatidate. ATP + 1,2-Diacyl-sn-glycerol <=> ADP + Phosphatidate (R02240, EC 2.7.1.107). Catalysed by diacylglycerol kinase (ATP): Sinf_0609.
  ADP <=> ATP. ATP + NDP <=> ADP + Nucleoside triphosphate (R00331, EC 2.7.4.6). Catalysed by nucleoside-diphosphate kinase: ndk (Sinf_1248).
  L-Glutamate 5-semialdehyde <=> L-Glutamyl 5-phosphate. L-Glutamate 5-semialdehyde + Orthophosphate + NADP+ <=> L-Glutamyl 5-phosphate + NADPH + H+ (R03313, EC 1.2.1.41). Catalysed by glutamate-5-semialdehyde dehydrogenase: proA (Sinf_0376).
  N-Acetyl-L-glutamate 5-semialdehyde <=> N-Acetyl-L-glutamate 5-phosphate. N-Acetyl-L-glutamate 5-semialdehyde + Orthophosphate + NADP+ <=> N-Acetyl-L-glutamate 5-phosphate + NADPH + H+ (R03443, EC 1.2.1.38). Catalysed by N-acetyl-gamma-glutamyl-phosphate reductase: argC (Sinf_0566).
  sn-Glycerol 3-phosphate <=> Glycerone phosphate. sn-Glycerol 3-phosphate + NAD+ <=> Glycerone phosphate + NADH + H+ (R00842, EC 1.1.1.94). Catalysed by glycerol-3-phosphate dehydrogenase (NAD(P)+): gpdA (Sinf_1834).
  sn-Glycerol 3-phosphate <=> Glycerone phosphate. sn-Glycerol 3-phosphate + NADP+ <=> Glycerone phosphate + NADPH + H+ (R00844, EC 1.1.1.94). Catalysed by glycerol-3-phosphate dehydrogenase (NAD(P)+): gpdA.
  sn-Glycerol 3-phosphate <=> 1-Acyl-sn-glycerol 3-phosphate. Acyl phosphate + sn-Glycerol 3-phosphate <=> 1-Acyl-sn-glycerol 3-phosphate + Orthophosphate (R12241, EC 2.3.1.275). Catalysed by acyl phosphate:glycerol-3-phosphate acyltransferase: Sinf_0741.
  D-Ribulose 5-phosphate <=> D-Xylulose 5-phosphate (R01529, EC 5.1.3.1). Catalysed by ribulose-phosphate 3-epimerase: rpe (Sinf_1713).
  D-Fructose 6-phosphate <=> D-Fructose 1,6-bisphosphate. ATP + D-Fructose 6-phosphate <=> ADP + D-Fructose 1,6-bisphosphate (R00756, EC 2.7.1.11). Catalysed by 6-phosphofructokinase 1: pfkA (Sinf_0754).
  D-Fructose 1,6-bisphosphate <=> Glycerone phosphate + D-Glyceraldehyde 3-phosphate (R01068, EC 4.1.2.13). Catalysed by fructose-bisphosphate aldolase, class II: fba (Sinf_0283).
  D-Glyceraldehyde 3-phosphate <=> Glycerone phosphate (R01015, EC 5.3.1.1). Catalysed by triosephosphate isomerase (TIM): tpi (Sinf_1331).
  D-Glyceraldehyde 3-phosphate <=> 3-Phospho-D-glyceroyl phosphate. D-Glyceraldehyde 3-phosphate + Orthophosphate + NAD+ <=> 3-Phospho-D-glyceroyl phosphate + NADH + H+ (R01061, EC 1.2.1.12). Catalysed by glyceraldehyde 3-phosphate dehydrogenase (phosphorylating): gap (Sinf_1704).
  D-Glyceraldehyde 3-phosphate + D-Fructose 6-phosphate <=> D-Erythrose 4-phosphate + D-Xylulose 5-phosphate. D-Fructose 6-phosphate + D-Glyceraldehyde 3-phosphate <=> D-Erythrose 4-phosphate + D-Xylulose 5-phosphate (R01067, EC 2.2.1.1). Catalysed by transketolase: tkt (Sinf_0371).
  D-Glyceraldehyde 3-phosphate + Sedoheptulose 7-phosphate <=> D-Xylulose 5-phosphate + D-Ribose 5-phosphate. Sedoheptulose 7-phosphate + D-Glyceraldehyde 3-phosphate <=> D-Ribose 5-phosphate + D-Xylulose 5-phosphate (R01641, EC 2.2.1.1). Catalysed by transketolase: tkt.
  D-Ribose 5-phosphate <=> 5-Phospho-alpha-D-ribose 1-diphosphate. ATP + D-Ribose 5-phosphate <=> AMP + 5-Phospho-alpha-D-ribose 1-diphosphate (R01049, EC 2.7.6.1). Catalysed by ribose-phosphate pyrophosphokinase: prs (Sinf_0021), prs (Sinf_0822).
  D-Ribose 5-phosphate <=> D-Ribulose 5-phosphate (R01056, EC 5.3.1.6). Catalysed by ribose 5-phosphate isomerase A: rpiA (Sinf_0703).
  2-Oxoadipate <=> Glutaryl-CoA. 2-Oxoadipate + CoA + NAD+ <=> Glutaryl-CoA + CO2 + NADH + H+ (R01933, EC 1.2.1.-). Catalysed by dihydrolipoyl dehydrogenase: Sinf_0851.
  Indole <=> L-Tryptophan. L-Serine + Indole <=> L-Tryptophan + H2O (R00674, EC 4.2.1.20). Catalysed by tryptophan synthase alpha chain: trpA; tryptophan synthase beta chain: trpB.
  Prephenate <=> 3-(4-Hydroxyphenyl)pyruvate. Prephenate + NAD+ <=> 3-(4-Hydroxyphenyl)pyruvate + CO2 + NADH + H+ (R01728, EC 1.3.1.12). Catalysed by prephenate dehydrogenase: tyrA (Sinf_1169).
  Isocitrate <=> Oxalosuccinate. Isocitrate + NADP+ <=> Oxalosuccinate + NADPH + H+ (R01899, EC 1.1.1.42). Catalysed by isocitrate dehydrogenase: icd (Sinf_0582).
  Oxalosuccinate <=> 2-Oxoglutarate. Oxalosuccinate <=> 2-Oxoglutarate + CO2 (R00268, EC 1.1.1.42). Catalysed by isocitrate dehydrogenase: icd.
  D-Glucose 1-phosphate <=> alpha-D-Glucose 6-phosphate (R00959, EC 5.4.2.2). Catalysed by phosphoglucomutase: pgm (Sinf_0963).
  alpha-D-Glucose 6-phosphate <=> beta-D-Glucose 6-phosphate (R02739, EC 5.3.1.9). Catalysed by glucose-6-phosphate isomerase: pgi (Sinf_1842).
  alpha-D-Glucose 6-phosphate <=> beta-D-Fructose 6-phosphate (R02740, EC 5.3.1.9). Catalysed by glucose-6-phosphate isomerase: pgi.
  alpha-D-Glucose 6-phosphate <=> D-Fructose 6-phosphate (R13199, EC 5.3.1.9). Catalysed by glucose-6-phosphate isomerase: pgi.
  D-Glucose 1-phosphate <=> D-Glucose 6-phosphate (R08639, EC 5.4.2.2). Catalysed by phosphoglucomutase: pgm.
  D-Glucose 6-phosphate <=> D-Glucose. ATP + D-Glucose <=> ADP + D-Glucose 6-phosphate (R00299, EC 2.7.1.2). Catalysed by glucokinase: glcK (Sinf_0470).
  D-Glucose 6-phosphate <=> D-Fructose 6-phosphate (R00771, EC 5.3.1.9). Catalysed by glucose-6-phosphate isomerase: pgi.
  1D-myo-Inositol 3-phosphate <=> myo-Inositol. 1D-myo-Inositol 3-phosphate + H2O <=> myo-Inositol + Orthophosphate (R01187, EC 3.1.3.25). Catalysed by myo-inositol-1(or 4)-monophosphatase: Sinf_0996.
  Starch <=> D-Glucose 1-phosphate. Starch + Orthophosphate <=> Amylose + D-Glucose 1-phosphate (R02111, EC 2.4.1.1). Catalysed by 4-alpha-glucanotransferase: malQ (Sinf_1210).
  Starch <=> Maltose + Dextrin. Starch <=> Dextrin + Maltose (R02112, EC 3.2.1.1). Catalysed by alpha-amylase: Sinf_0846, amyE (Sinf_1443).
  Maltodextrin <=> Maltose. Maltodextrin + H2O <=> Maltose (R11262, EC 3.2.1.1). Catalysed by alpha-amylase: Sinf_0846, amyE.
  L-Homoserine <=> O-Succinyl-L-homoserine. Succinyl-CoA + L-Homoserine <=> CoA + O-Succinyl-L-homoserine (R01777, EC 2.3.1.46). Catalysed by homoserine O-succinyltransferase/O-acetyltransferase: metA (Sinf_0641).
  O-Succinyl-L-homoserine <=> Succinate + L-Cystathionine. O-Succinyl-L-homoserine + L-Cysteine <=> L-Cystathionine + Succinate (R03260, EC 2.5.1.48). Catalysed by cystathionine gamma-synthase: metC (Sinf_1497).
  L-Threonine <=> 2-Oxobutanoate. L-Threonine <=> 2-Oxobutanoate + Ammonia (R00996, EC 4.3.1.19). Catalysed by threonine dehydratase: ilvA.
  Aminofructose 6-phosphate <=> Iminoerythrose 4-phosphate. Aminofructose 6-phosphate + D-Ribose 5-phosphate <=> Iminoerythrose 4-phosphate + Sedoheptulose 7-phosphate (R06590, EC 2.2.1.1). Catalysed by transketolase: tkt.
  AMP <=> ADP. ATP + AMP <=> 2 ADP (R00127, EC 2.7.4.3). Catalysed by adenylate kinase: adk (Sinf_0067).
  IMP <=> 1-(5'-Phosphoribosyl)-5-formamido-4-imidazolecarboxamide. IMP + H2O <=> 1-(5'-Phosphoribosyl)-5-formamido-4-imidazolecarboxamide (R01127, EC 3.5.4.10). Catalysed by phosphoribosylaminoimidazolecarboxamide formyltransferase / IMP cyclohydrolase: purH (Sinf_0032).
  IMP <=> Xanthosine 5'-phosphate. IMP + NAD+ + H2O <=> Xanthosine 5'-phosphate + NADH + H+ (R01130, EC 1.1.1.205). Catalysed by IMP dehydrogenase: guaB (Sinf_1955).
  Xanthosine 5'-phosphate <=> Xanthine. Xanthosine 5'-phosphate + Diphosphate <=> Xanthine + 5-Phospho-alpha-D-ribose 1-diphosphate (R02142, EC 2.4.2.22, 2.4.2.8). Catalysed by hypoxanthine phosphoribosyltransferase: hprT (Sinf_0015); xanthine phosphoribosyltransferase: xpt (Sinf_0832).
  Xanthosine <=> Xanthine. Xanthosine + Orthophosphate <=> Xanthine + alpha-D-Ribose 1-phosphate (R02297, EC 2.4.2.1). Catalysed by purine-nucleoside phosphorylase: punA (Sinf_0705); purine-nucleoside phosphorylase: deoD (Sinf_0708).
  L-Asparagine <=> L-Aspartate. ATP + L-Aspartate + Ammonia <=> AMP + Diphosphate + L-Asparagine (R00483, EC 6.3.1.1). Catalysed by aspartate--ammonia ligase: asnA (Sinf_0441).
  L-Asparagine <=> L-Aspartate. L-Asparagine + H2O <=> L-Aspartate + Ammonia (R00485, EC 3.5.1.1). Catalysed by L-asparaginase: Sinf_1607.
  (S)-Lactate <=> Pyruvate. (S)-Lactate + NAD+ <=> Pyruvate + NADH + H+ (R00703, EC 1.1.1.27). Catalysed by L-lactate dehydrogenase: ldhA (Sinf_0970), Sinf_1167.
  Ethanol <=> Acetaldehyde. Ethanol + NAD+ <=> Acetaldehyde + NADH + H+ (R00754, EC 1.1.1.1). Catalysed by acetaldehyde dehydrogenase / alcohol dehydrogenase: Sinf_0222.
  5-Phosphoribosylamine <=> 5-Phospho-alpha-D-ribose 1-diphosphate. 5-Phosphoribosylamine + Diphosphate + L-Glutamate <=> L-Glutamine + 5-Phospho-alpha-D-ribose 1-diphosphate + H2O (R01072, EC 2.4.2.14). Catalysed by amidophosphoribosyltransferase: purF (Sinf_0028).
  L-Leucine <=> 4-Methyl-2-oxopentanoate. L-Leucine + 2-Oxoglutarate <=> 4-Methyl-2-oxopentanoate + L-Glutamate (R01090, EC 2.6.1.42). Catalysed by branched-chain amino acid aminotransferase: ilvE.
  alpha-D-Glucose <=> beta-D-Glucose (R01602, EC 5.1.3.3). Catalysed by aldose 1-epimerase: galM (Sinf_0937).
  beta-D-Glucose <=> beta-D-Glucose 6-phosphate. ATP + beta-D-Glucose <=> ADP + beta-D-Glucose 6-phosphate (R01600, EC 2.7.1.2). Catalysed by glucokinase: glcK.
  Apo-[acyl-carrier protein] <=> Acyl-carrier protein. CoA + Apo-[acyl-carrier protein] <=> Adenosine 3',5'-bisphosphate + Acyl-carrier protein (R01625, EC 2.7.8.7). Catalysed by holo-[acyl-carrier protein] synthase: acpS (Sinf_1613).
  alpha-D-Glucose <=> alpha-D-Glucose 6-phosphate. ATP + alpha-D-Glucose <=> ADP + alpha-D-Glucose 6-phosphate (R01786, EC 2.7.1.2). Catalysed by glucokinase: glcK.
  N-Acetylornithine <=> N-Acetyl-L-glutamate 5-semialdehyde. N-Acetylornithine + 2-Oxoglutarate <=> N-Acetyl-L-glutamate 5-semialdehyde + L-Glutamate (R02283, EC 2.6.1.11). Catalysed by acetylornithine/N-succinyldiaminopimelate aminotransferase: argD (Sinf_0569).
  N6-Acetyl-LL-2,6-diaminoheptanedioate <=> LL-2,6-Diaminoheptanedioate. N6-Acetyl-LL-2,6-diaminoheptanedioate + H2O <=> Acetate + LL-2,6-Diaminoheptanedioate (R02733, EC 3.5.1.47). Catalysed by N-acetyldiaminopimelate deacetylase: Sinf_1838.
  (R,R)-Butane-2,3-diol <=> (R)-Acetoin. (R,R)-Butane-2,3-diol + NAD+ <=> (R)-Acetoin + NADH + H+ (R02946, EC 1.1.1.4). Catalysed by meso-butanediol dehydrogenase / (S,S)-butanediol dehydrogenase / diacetyl reductase: Sinf_0395.
  (S,S)-Butane-2,3-diol <=> (S)-Acetoin. (S,S)-Butane-2,3-diol + NAD+ <=> (S)-Acetoin + NADH + H+ (R03707, EC 1.1.1.76). Catalysed by meso-butanediol dehydrogenase / (S,S)-butanediol dehydrogenase / diacetyl reductase: Sinf_0395.
  5-Phosphoribosylamine <=> 5'-Phosphoribosylglycinamide. ATP + 5-Phosphoribosylamine + Glycine <=> ADP + Orthophosphate + 5'-Phosphoribosylglycinamide (R04144, EC 6.3.4.13). Catalysed by phosphoribosylamine---glycine ligase: purD (Sinf_0033).
  5'-Phosphoribosylglycinamide <=> 5'-Phosphoribosyl-N-formylglycinamide. 10-Formyltetrahydrofolate + 5'-Phosphoribosylglycinamide <=> Tetrahydrofolate + 5'-Phosphoribosyl-N-formylglycinamide (R04325, EC 2.1.2.2). Catalysed by phosphoribosylglycinamide formyltransferase 1: purN (Sinf_0031).
  5'-Phosphoribosyl-N-formylglycinamide <=> 2-(Formamido)-N1-(5'-phosphoribosyl)acetamidine. ATP + 5'-Phosphoribosyl-N-formylglycinamide + L-Glutamine + H2O <=> ADP + Orthophosphate + 2-(Formamido)-N1-(5'-phosphoribosyl)acetamidine + L-Glutamate (R04463, EC 6.3.5.3). Catalysed by phosphoribosylformylglycinamidine synthase: purL (Sinf_0027).
  2-(Formamido)-N1-(5'-phosphoribosyl)acetamidine <=> Aminoimidazole ribotide. ATP + 2-(Formamido)-N1-(5'-phosphoribosyl)acetamidine <=> ADP + Orthophosphate + Aminoimidazole ribotide (R04208, EC 6.3.3.1). Catalysed by phosphoribosylformylglycinamidine cyclo-ligase: purM (Sinf_0030).
  Aminoimidazole ribotide <=> 5-Carboxyamino-1-(5-phospho-D-ribosyl)imidazole. ATP + Aminoimidazole ribotide + HCO3- <=> ADP + Orthophosphate + 5-Carboxyamino-1-(5-phospho-D-ribosyl)imidazole (R07404, EC 6.3.4.18). Catalysed by 5-(carboxyamino)imidazole ribonucleotide synthase: purK (Sinf_0036).
  5-Carboxyamino-1-(5-phospho-D-ribosyl)imidazole <=> 1-(5-Phospho-D-ribosyl)-5-amino-4-imidazolecarboxylate (R07405, EC 5.4.99.18). Catalysed by 5-(carboxyamino)imidazole ribonucleotide mutase: purE (Sinf_0035).
  1-(5-Phospho-D-ribosyl)-5-amino-4-imidazolecarboxylate <=> 1-(5'-Phosphoribosyl)-5-amino-4-(N-succinocarboxamide)-imidazole. ATP + 1-(5-Phospho-D-ribosyl)-5-amino-4-imidazolecarboxylate + L-Aspartate <=> ADP + Orthophosphate + 1-(5'-Phosphoribosyl)-5-amino-4-(N-succinocarboxamide)-imidazole (R04591, EC 6.3.2.6). Catalysed by phosphoribosylaminoimidazole-succinocarboxamide synthase: purC (Sinf_0026).
  1-(5'-Phosphoribosyl)-5-amino-4-(N-succinocarboxamide)-imidazole <=> 1-(5'-Phosphoribosyl)-5-amino-4-imidazolecarboxamide. 1-(5'-Phosphoribosyl)-5-amino-4-(N-succinocarboxamide)-imidazole <=> Fumarate + 1-(5'-Phosphoribosyl)-5-amino-4-imidazolecarboxamide (R04559, EC 4.3.2.2). Catalysed by adenylosuccinate lyase: purB (Sinf_0037).
  1-(5'-Phosphoribosyl)-5-amino-4-imidazolecarboxamide <=> 1-(5'-Phosphoribosyl)-5-formamido-4-imidazolecarboxamide. 10-Formyltetrahydrofolate + 1-(5'-Phosphoribosyl)-5-amino-4-imidazolecarboxamide <=> Tetrahydrofolate + 1-(5'-Phosphoribosyl)-5-formamido-4-imidazolecarboxamide (R04560, EC 2.1.2.3). Catalysed by phosphoribosylaminoimidazolecarboxamide formyltransferase / IMP cyclohydrolase: purH.
  N6-Acetyl-LL-2,6-diaminoheptanedioate <=> N-Acetyl-L-2-amino-6-oxopimelate. N6-Acetyl-LL-2,6-diaminoheptanedioate + 2-Oxoglutarate <=> N-Acetyl-L-2-amino-6-oxopimelate + L-Glutamate (R04467, EC 2.6.1.-). Catalysed by aminotransferase: Sinf_0022.
  meso-2,3-Butanediol <=> (R)-Acetoin. meso-2,3-Butanediol + NAD+ <=> (R)-Acetoin + NADH + H+ (R10505, EC 1.1.1.-). Catalysed by meso-butanediol dehydrogenase / (S,S)-butanediol dehydrogenase / diacetyl reductase: Sinf_0395.
  Links Sinigrin and Sinigrin-6-phosphate. Sinigrin + Protein N(pi)-phospho-L-histidine <=> Sinigrin-6-phosphate + Protein histidine (R13791, EC 2.7.1.-). Catalysed by beta-glucoside PTS system EIICBA component: Sinf_1044.
  UDP-glucose <=> D-Glucose 1-phosphate. UTP + D-Glucose 1-phosphate <=> Diphosphate + UDP-glucose (R00289, EC 2.7.7.9). Catalysed by UTP--glucose-1-phosphate uridylyltransferase: galU (Sinf_1835).
  D-Fructose <=> D-Fructose 6-phosphate. ATP + D-Fructose <=> ADP + D-Fructose 6-phosphate (R00760, EC 2.7.1.4). Catalysed by fructokinase: scrK (Sinf_1617).
  Sucrose <=> D-Fructose. Sucrose + H2O <=> D-Fructose + D-Glucose (R00801, EC 3.2.1.26). Catalysed by beta-fructofuranosidase: Sinf_1227, scrB (Sinf_1619).
  Enzyme N6-(dihydrolipoyl)lysine + NAD+ <=> Enzyme N6-(lipoyl)lysine + NADH + H+ (R07618, EC 1.8.1.4). Catalysed by dihydrolipoyl dehydrogenase: Sinf_0851.
  Sinigrin-6-phosphate + H2O <=> Allyl isothiocyanate + Sulfate + D-Glucose 6-phosphate (R13792, EC 3.2.1.86). Catalysed by 6-phospho-beta-glucosidase: Sinf_0815, Sinf_1027.

The pathway described above: Biosynthesis of secondary metabolites - Streptococcus infantarius subsp. infantarius
KEGG pathway sif01110

Modules complete in this genome:
  Valine/isoleucine biosynthesis, pyruvate => valine / 2-oxobutanoate => isoleucine (M00019)
  Cysteine biosynthesis, serine => cysteine (M00021)
  Tryptophan biosynthesis, chorismate => tryptophan (M00023)
  C10-C20 isoprenoid biosynthesis, bacteria (M00364)
  Histidine biosynthesis, PRPP => histidine (M00026)
  Threonine biosynthesis, aspartate => homoserine => threonine (M00018)
  Leucine biosynthesis, 2-oxoisovalerate => 2-oxoisocaproate (M00432)
  dTDP-L-Rha biosynthesis, Glc-1P => dTDP-L-Rha (M00793)

Related pathways:
  Glycolysis / Gluconeogenesis; Citrate cycle (TCA cycle); Pentose phosphate pathway; Arginine biosynthesis; Purine metabolism; Alanine, aspartate and glutamate metabolism; Glycine, serine and threonine metabolism; Monobactam biosynthesis; Cysteine and methionine metabolism; Valine, leucine and isoleucine degradation; Valine, leucine and isoleucine biosynthesis; Lysine biosynthesis; Carbapenem biosynthesis; Histidine metabolism; Phenylalanine, tyrosine and tryptophan biosynthesis; Novobiocin biosynthesis; Cyanoamino acid metabolism; Starch and sucrose metabolism; Streptomycin biosynthesis; Polyketide sugar unit biosynthesis; Acarbose and validamycin biosynthesis; Glycerophospholipid metabolism; Glyoxylate and dicarboxylate metabolism; Butanoate metabolism; Riboflavin metabolism; Pantothenate and CoA biosynthesis; Terpenoid backbone biosynthesis
